Fatty acid elongation in Escherichia coli O55:H7 str. RM12579
Subsystem of Path2Models BMID000000142250, a genome-scale metabolic model of Escherichia coli O55:H7 str. RM12579. It holds 25 reactions and 9 genes.
The model assigns no subsystems; reactions are grouped by the KEGG pathway of their KEGG reaction, so a group may be only a fragment of its pathway. Arrows are two-way because the pipeline did not curate directions.

1. butanoyl-CoA:acetyl-CoA C-butanoyltransferase (MNXR343_i), EC 2.3.1.155, 2.3.1.16, 2.3.1.9
   CoA + 3-oxohexanoyl-CoA <=> acetyl-CoA(4-) + butanoyl-CoA  (intracellular)
   Genes: ECO55CA74_16675 or ECO55CA74_14270
   KEGG R01177

2. Hexanoyl-CoA:acetyl-CoA C-acyltransferase (MNXR344_i), EC 2.3.1.155, 2.3.1.16, 2.3.1.9
   CoA + 3-oxooctanoyl-CoA <=> acetyl-CoA(4-) + hexanoyl-CoA  (intracellular)
   Genes: ECO55CA74_14270
   KEGG R04747

3. Octanoyl-CoA:acetyl-CoA C-acyltransferase (MNXR345_i), EC 2.3.1.155, 2.3.1.16, 2.3.1.9
   CoA + 3-oxodecanoyl-CoA <=> acetyl-CoA(4-) + octanoyl-CoA(4-)  (intracellular)
   Genes: ECO55CA74_14270
   KEGG R03778

4. Decanoyl-CoA:acetyl-CoA C-acyltransferase (MNXR346_i), EC 2.3.1.155, 2.3.1.16, 2.3.1.9
   CoA + 3-oxolauroyl-CoA <=> acetyl-CoA(4-) + decanoyl-CoA  (intracellular)
   Genes: ECO55CA74_14270
   KEGG R04742

5. Lauroyl-CoA:acetyl-CoA C-acyltransferase (MNXR347_i), EC 2.3.1.155, 2.3.1.16, 2.3.1.9
   CoA + 3-oxotetradecanoyl-CoA <=> acetyl-CoA(4-) + lauroyl-CoA(4-)  (intracellular)
   Genes: ECO55CA74_14270
   KEGG R03858

6. myristoyl-CoA:acetylCoA C-myristoyltransferase (MNXR348_i), EC 2.3.1.155, 2.3.1.16, 2.3.1.9
   CoA + 3-oxopalmitoyl-CoA(4-) <=> acetyl-CoA(4-) + myristoyl-CoA(4-)  (intracellular)
   Genes: ECO55CA74_14270
   KEGG R03991

7. trans-Tetradec-2-enoyl-CoA reductase (MNXR15513_i), EC 1.3.1.38, 1.3.1.8
   H(+) + NADPH + trans-tetradec-2-enoyl-CoA <=> myristoyl-CoA(4-) + NADP(+)  (intracellular)
   Genes: ECO55CA74_01210
   KEGG R03989

8. hexadecanoyl-CoA:NADP+ trans-2-oxidoreductase (MNXR14765_i), EC 1.3.1.38, 1.3.1.8
   H(+) + (E)-hexadec-2-enoyl-CoA + NADPH <=> NADP(+) + palmitoyl-CoA  (intracellular)
   Genes: ECO55CA74_01210
   KEGG R01278

9. trans-Dodec-2-enoyl-CoA reductase (MNXR15466_i), EC 1.3.1.38, 1.3.1.8
   H(+) + NADPH + trans-dodec-2-enoyl-CoA(4-) <=> lauroyl-CoA(4-) + NADP(+)  (intracellular)
   Genes: ECO55CA74_01210
   KEGG R03856

10. trans-Dec-2-enoyl-CoA reductase (MNXR15771_i), EC 1.3.1.38, 1.3.1.8
   H(+) + trans-dec-2-enoyl-CoA + NADPH <=> decanoyl-CoA + NADP(+)  (intracellular)
   Genes: ECO55CA74_01210
   KEGG R04753

11. trans-Oct-2-enoyl-CoA reductase (MNXR11079_i), EC 1.3.1.38, 1.3.1.8
   H(+) + NADPH + trans-oct-2-enoyl-CoA <=> octanoyl-CoA(4-) + NADP(+)  (intracellular)
   Genes: ECO55CA74_01210
   KEGG R03776

12. trans-Hex-2-enoyl-CoA reductase (MNXR11078_i), EC 1.3.1.38, 1.3.1.8
   H(+) + NADPH + trans-hex-2-enoyl-CoA <=> NADP(+) + hexanoyl-CoA  (intracellular)
   Genes: ECO55CA74_01210
   KEGG R06985

13. Palmitoyl-CoA hydrolase (MNXR1988_i), EC 3.1.2.2, 3.1.2.22
   H2O + palmitoyl-CoA <=> H(+) + palmitate + CoA  (intracellular)
   Genes: ECO55CA74_07425 or ECO55CA74_02755 or ECO55CA74_03000 or ECO55CA74_10835
   KEGG R01274

14. (S)-hydroxyhexanoyl-CoA:NAD+ oxidoreductase (MNXR2901_i), EC 1.1.1.211, 1.1.1.35
   H(+) + NADH(2-) + 3-oxohexanoyl-CoA <=> (S)-3-hydroxyhexanoyl-CoA + NAD(+)  (intracellular)
   Genes: ECO55CA74_14265 or ECO55CA74_22265
   KEGG R04748

15. (S)-Hydroxyhexanoyl-CoA hydro-lyase (MNXR1866_i), EC 4.2.1.-, 4.2.1.17, 4.2.1.74
   H2O + trans-hex-2-enoyl-CoA <=> (S)-3-hydroxyhexanoyl-CoA  (intracellular)
   Genes: ECO55CA74_14265 or ECO55CA74_22265
   KEGG R04749

16. (S)-hydroxyoctanoyl-CoA:NAD+ oxidoreductase (MNXR2902_i), EC 1.1.1.211, 1.1.1.35
   H(+) + NADH(2-) + 3-oxooctanoyl-CoA <=> (S)-3-hydroxyoctanoyl-CoA + NAD(+)  (intracellular)
   Genes: ECO55CA74_14265 or ECO55CA74_22265
   KEGG R04745

17. (S)-Hydroxyoctanoyl-CoA hydro-lyase (MNXR1867_i), EC 4.2.1.17, 4.2.1.74
   H2O + trans-oct-2-enoyl-CoA <=> (S)-3-hydroxyoctanoyl-CoA  (intracellular)
   Genes: ECO55CA74_14265 or ECO55CA74_22265
   KEGG R04746

18. (S)-hydroxydecanoyl-CoA:NAD+ oxidoreductase (MNXR2903_i), EC 1.1.1.211, 1.1.1.35
   H(+) + NADH(2-) + 3-oxodecanoyl-CoA <=> (S)-3-hydroxydecanoyl-CoA + NAD(+)  (intracellular)
   Genes: ECO55CA74_14265 or ECO55CA74_22265
   KEGG R04743

19. (S)-Hydroxydecanoyl-CoA hydro-lyase (MNXR1868_i), EC 4.2.1.17, 4.2.1.74
   H2O + trans-dec-2-enoyl-CoA <=> (S)-3-hydroxydecanoyl-CoA  (intracellular)
   Genes: ECO55CA74_14265 or ECO55CA74_22265
   KEGG R04744

20. (S)-3-hydroxydodecanoyl-CoA:NAD+ oxidoreductase (MNXR2904_i), EC 1.1.1.211, 1.1.1.35
   H(+) + NADH(2-) + 3-oxolauroyl-CoA <=> (S)-3-hydroxylauroyl-CoA + NAD(+)  (intracellular)
   Genes: ECO55CA74_14265 or ECO55CA74_22265
   KEGG R04741

21. (S)-3-Hydroxydodecanoyl-CoA hydro-lyase (MNXR1869_i), EC 4.2.1.17, 4.2.1.74
   H2O + trans-dodec-2-enoyl-CoA(4-) <=> (S)-3-hydroxylauroyl-CoA  (intracellular)
   Genes: ECO55CA74_14265 or ECO55CA74_22265
   KEGG R04170

22. (S)-3-Hydroxytetradecanoyl-CoA:NAD+ oxidoreductase (MNXR2905_i), EC 1.1.1.211, 1.1.1.35
   H(+) + NADH(2-) + 3-oxotetradecanoyl-CoA <=> (S)-3-hydroxytetradecanoyl-CoA + NAD(+)  (intracellular)
   Genes: ECO55CA74_14265 or ECO55CA74_22265
   KEGG R04739

23. (S)-3-Hydroxytetradecanoyl-CoA hydro-lyase (MNXR1870_i), EC 4.2.1.17, 4.2.1.74
   H2O + trans-tetradec-2-enoyl-CoA <=> (S)-3-hydroxytetradecanoyl-CoA  (intracellular)
   Genes: ECO55CA74_14265 or ECO55CA74_22265
   KEGG R04740

24. (S)-3-Hydroxyhexadecanoyl-CoA:NAD+ oxidoreductase (MNXR2906_i), EC 1.1.1.211, 1.1.1.35
   H(+) + NADH(2-) + 3-oxopalmitoyl-CoA(4-) <=> NAD(+) + (S)-3-hydroxypalmitoyl-CoA  (intracellular)
   Genes: ECO55CA74_14265 or ECO55CA74_22265
   KEGG R04737

25. (S)-3-Hydroxyhexadecanoyl-CoA hydro-lyase (MNXR1871_i), EC 4.2.1.17, 4.2.1.74
   H2O + (E)-hexadec-2-enoyl-CoA <=> (S)-3-hydroxypalmitoyl-CoA  (intracellular)
   Genes: ECO55CA74_14265 or ECO55CA74_22265
   KEGG R04738